AGORA2 Staphylococcus aureus M0769: Lysine metabolism
Organism: Staphylococcus aureus M0769
8 reactions and 8 genes.

reaction | equation | compartment | EC | gene rule | PMID
4-hydroxy-tetrahydrodipicolinate synthase | L-Aspartate 4-semialdehyde + Pyruvate <=> 4-hydroxy-tetrahydrodipicolinate + H2O + H+ | cytosol | - | 1158695.3.1272.peg | -
4-hydroxy-tetrahydrodipicolinate reductase | 4-hydroxy-tetrahydrodipicolinate + H+ + NADH <=> H2O + NAD+ + 2,3,4,5-Tetrahydrodipicolinate | cytosol | - | 1158695.3.1273.peg | -
L,L-diaminopimelate aminotransferase (irreversible) | L-glutamate + H2O + H+ + 2,3,4,5-Tetrahydrodipicolinate => LL-2,6-Diaminoheptanedioate + 2-Oxoglutarate | cytosol | - | 1158695.3.1274.peg | -
diaminopimelate epimerase | LL-2,6-Diaminoheptanedioate <=> meso-2,6-Diaminoheptanedioate | cytosol | 5.1.1.7 | U3C_RS10505 | -
diaminopimelate decarboxylase | meso-2,6-Diaminoheptanedioate + H+ => CO2 + L-lysine | cytosol | 4.1.1.20 | 1158695.3.1570_21.peg | -
lysine decarboxylase | H+ + L-lysine => 1,5-Diaminopentane + CO2 | cytosol | 4.1.1.18 | U3C_RS06030 | -
Acetyl-L,L-diaminopimelate aminotransferase | 2-Oxoglutarate + N6-Acetyl-LL-2,6-diaminoheptanedioate <=> N Acetyl L 2 amino 6 oxopimelate + L-glutamate | cytosol | 2.6.1.- | 1158695.3.1275.peg | -
N-acetyl-L,L-diaminopimelate deacetylase irreversible | H2O + N6-Acetyl-LL-2,6-diaminoheptanedioate => LL-2,6-Diaminoheptanedioate + Acetate | cytosol | - | 1158695.3.1276_18.peg | -